AGORA2 Salmonella enterica subsp enterica serovar Enteritidis str 18569: Peptide metabolism
Organism: Salmonella enterica subsp enterica serovar Enteritidis str 18569
18 reactions and 9 genes.

- L-alanyl-L-aspartate + H2O <-> L-alanine + L-aspartate in the cytosol. Hydrolysis of L-alanyl-L-aspartate (EC 3.4.11.23), encoded by (SEE18569_RS17875 or WP_001018214.1) or SEE18569_RS19665 or SEE18569_RS14230 or SEE18569_RS17455 or SEE18569_RS14895 or (SEE18569_RS05910 or WP_000133534.1) or (SEE18569_RS14895 or SEE18569_RS19440). MetaNetX MNXR63966.
- L-alanyl-L-glutamine + H2O <-> L-alanine + L-glutamine in the cytosol. Hydrolysis of L-alanyl-L-glutamine (EC 3.4.11.23), encoded by (SEE18569_RS17875 or WP_001018214.1) or SEE18569_RS19665 or SEE18569_RS14230 or SEE18569_RS17455 or SEE18569_RS14895 or (SEE18569_RS05910 or WP_000133534.1) or (SEE18569_RS19440 or SEE18569_RS14895). MetaNetX MNXR63967.
- L-alanyl-L-glutamate + H2O <-> L-alanine + L-glutamate in the cytosol. Hydrolysis of L-alanyl-L-glutamate (EC 3.4.11.23), encoded by (WP_001018214.1 or SEE18569_RS17875) or SEE18569_RS19665 or SEE18569_RS14230 or SEE18569_RS17455 or SEE18569_RS14895 or (WP_000133534.1 or SEE18569_RS05910) or (SEE18569_RS19440 or SEE18569_RS14895). MetaNetX MNXR46338.
- L-alanylglycine + H2O <-> L-alanine + Glycine in the cytosol. Hydrolysis of L-alanylglycine (EC 3.4.11.23), encoded by (WP_001018214.1 or SEE18569_RS17875) or SEE18569_RS19665 or SEE18569_RS14230 or SEE18569_RS17455 or SEE18569_RS14895 or (WP_000133534.1 or SEE18569_RS05910) or (SEE18569_RS14895 or SEE18569_RS19440). MetaNetX MNXR63968.
- L-alanyl-L-histidine + H2O <-> L-alanine + L-histidine in the cytosol. Hydrolysis of L-alanyl-L-histidine (EC 3.4.11.23), encoded by (WP_001018214.1 or SEE18569_RS17875) or SEE18569_RS19665 or SEE18569_RS14230 or SEE18569_RS17455 or SEE18569_RS14895 or (SEE18569_RS05910 or WP_000133534.1) or (SEE18569_RS14895 or SEE18569_RS19440). MetaNetX MNXR63969.
- L-alanyl-L-leucine + H2O <-> L-alanine + L-leucine in the cytosol. Hydrolysis of L-alanyl-L-leucine (EC 3.4.11.23), encoded by (WP_001018214.1 or SEE18569_RS17875) or SEE18569_RS19665 or SEE18569_RS14230 or SEE18569_RS17455 or SEE18569_RS14895 or (WP_000133534.1 or SEE18569_RS05910) or (SEE18569_RS19440 or SEE18569_RS14895). MetaNetX MNXR14387.
- L-alanyl-L-threonine + H2O <-> L-alanine + L-threonine in the cytosol. Hydrolysis of L-alanyl-L-threonine (EC 3.4.11.23), encoded by (WP_001018214.1 or SEE18569_RS17875) or SEE18569_RS19665 or SEE18569_RS14230 or SEE18569_RS17455 or SEE18569_RS14895 or (SEE18569_RS05910 or WP_000133534.1) or (SEE18569_RS14895 or SEE18569_RS19440). MetaNetX MNXR80879.
- H2O + L-methionyl-L-alanine <-> L-alanine + L-methionine in the cytosol. Hydrolysis of L-methionyl-L-alanine (EC 3.4.11.23), encoded by (SEE18569_RS17875 or WP_001018214.1) or SEE18569_RS19665 or SEE18569_RS14230 or SEE18569_RS17455 or SEE18569_RS14895 or (SEE18569_RS05910 or WP_000133534.1) or (SEE18569_RS14895 or SEE18569_RS19440). MetaNetX MNXR80876.
- Glycyl-L-methionine + H2O <-> Glycine + L-methionine in the cytosol. Hydrolysis of Glycyl-L-methionine (EC 3.4.11.23), encoded by (WP_001018214.1 or SEE18569_RS17875) or SEE18569_RS19665 or SEE18569_RS14230 or SEE18569_RS17455 or SEE18569_RS14895 or (SEE18569_RS05910 or WP_000133534.1) or (SEE18569_RS19440 or SEE18569_RS14895). MetaNetX MNXR63965.
- Glycyl-L-asparagine + H2O <-> L-asparagine + Glycine in the cytosol. Hydrolysis of Glycyl-L-asparagine (EC 3.4.11.23), encoded by (SEE18569_RS17875 or WP_001018214.1) or SEE18569_RS19665 or SEE18569_RS14230 or SEE18569_RS17455 or SEE18569_RS14895 or (SEE18569_RS05910 or WP_000133534.1) or (SEE18569_RS14895 or SEE18569_RS19440). MetaNetX MNXR63971.
- Glycyl-L-aspartate + H2O <-> L-aspartate + Glycine in the cytosol. Hydrolysis of Glycyl-L-aspartate (EC 3.4.11.23), encoded by (SEE18569_RS17875 or WP_001018214.1) or SEE18569_RS19665 or SEE18569_RS14230 or SEE18569_RS17455 or SEE18569_RS14895 or (WP_000133534.1 or SEE18569_RS05910) or (SEE18569_RS14895 or SEE18569_RS19440). MetaNetX MNXR63975.
- Glycyl-L-glutamine + H2O <-> L-glutamine + Glycine in the cytosol. Hydrolysis of Glycyl-L-glutamine (EC 3.4.11.23), encoded by (SEE18569_RS17875 or WP_001018214.1) or SEE18569_RS19665 or SEE18569_RS14230 or SEE18569_RS17455 or SEE18569_RS14895 or (SEE18569_RS05910 or WP_000133534.1) or (SEE18569_RS14895 or SEE18569_RS19440). MetaNetX MNXR63972.
- Glycyl-L-glutamate + H2O <-> L-glutamate + Glycine in the cytosol. Hydrolysis of Glycyl-L-glutamate (EC 3.4.11.23), encoded by (SEE18569_RS17875 or WP_001018214.1) or SEE18569_RS19665 or SEE18569_RS14230 or SEE18569_RS17455 or SEE18569_RS14895 or (WP_000133534.1 or SEE18569_RS05910) or (SEE18569_RS19440 or SEE18569_RS14895). MetaNetX MNXR63973.
- Glycylleucine + H2O <-> Glycine + L-leucine in the cytosol. Hydrolysis of Glycylleucine (EC 3.4.11.2), encoded by (SEE18569_RS17875 or WP_001018214.1) or SEE18569_RS19665 or SEE18569_RS14230 or SEE18569_RS17455 or SEE18569_RS14895 or (WP_000133534.1 or SEE18569_RS05910) or (SEE18569_RS19440 or SEE18569_RS14895). MetaNetX MNXR100349.
- Glycylphenylalanine + H2O <-> Glycine + L-phenylalanine in the cytosol. Hydrolysis of Glycylphenylalanine (EC 3.4.11.2), encoded by (SEE18569_RS17875 or WP_001018214.1) or SEE18569_RS19665 or SEE18569_RS14230 or SEE18569_RS17455 or SEE18569_RS14895 or (WP_000133534.1 or SEE18569_RS05910) or (SEE18569_RS14895 or SEE18569_RS19440). MetaNetX MNXR100357.
- Glycylproline + H2O <-> Glycine + L-proline in the cytosol. Hydrolysis of Prolylglycine (EC 3.4.13.18), encoded by (WP_001018214.1 or SEE18569_RS17875) or SEE18569_RS19665 or SEE18569_RS14230 or SEE18569_RS17455 or SEE18569_RS14895 or (SEE18569_RS05910 or WP_000133534.1) or (SEE18569_RS19440 or SEE18569_RS14895). MetaNetX MNXR100360.
- Glycyl-L-tyrosine + H2O <-> Glycine + L-tyrosine in the cytosol. Hydrolysis of Glycyl-L-tyrosine (EC 3.4.11.23), encoded by (SEE18569_RS17875 or WP_001018214.1) or SEE18569_RS19665 or SEE18569_RS14230 or SEE18569_RS17455 or SEE18569_RS14895 or (WP_000133534.1 or SEE18569_RS05910) or (SEE18569_RS14895 or SEE18569_RS19440). MetaNetX MNXR29607.
- Gly-Cys + H2O -> L-cysteine + Glycine in the cytosol. Gly-Cys aminopeptidase, encoded by (WP_001018214.1 or SEE18569_RS17875) or SEE18569_RS19665 or SEE18569_RS14230 or SEE18569_RS17455 or SEE18569_RS14895 or (WP_000133534.1 or SEE18569_RS05910) or (SEE18569_RS14895 or SEE18569_RS19440). MetaNetX MNXR29604.